Pantothenate and CoA biosynthesis in Companilactobacillus nodensis DSM 19682 = JCM 14932 = NBRC 107160
Subsystem of Lactobacillus nodensis DSM 19682 = JCM 14932 = NBRC 107160 (Tjmoutinho/Lactobacillus), a genome-scale metabolic model of Companilactobacillus nodensis DSM 19682 = JCM 14932 = NBRC 107160. It holds 11 reactions and 8 genes.
The model file names no subsystems; reactions are grouped by the subsystem or pathway that their identifiers have in BiGG, VMH, KEGG or MetaCyc, so a group may be only a fragment of its pathway.

- CoA + apo-ACP <-> Adenosine 3-5-bisphosphate + ACP in the cytosol. CoA:apo-[acyl-carrier-protein] pantetheinephosphotransferase (EC 2.7.8.-, 2.7.8.7), encoded by 1423775_._4_._peg_._1252.
- ATP + PAN <-> ADP + H+ + 4-phosphopantothenate in the cytosol. ATP:pantothenate 4'-phosphotransferase (EC 2.7.1.33), encoded by 1423775_._4_._peg_._849 or 1423775_._4_._peg_._849.
- CTP + L-Cysteine + 4-phosphopantothenate -> PPi + CMP + 2 H+ + (R)-4'-Phosphopantothenoyl-L-cysteine in the cytosol. (R)-4'-Phosphopantothenate:L-cysteine ligase (EC 6.3.2.5), encoded by 1423775_._4_._peg_._2524.
- ATP + N-Pantothenoylcysteine <-> ADP + H+ + (R)-4'-Phosphopantothenoyl-L-cysteine in the cytosol. ATP:pantothenate 4'-phosphotransferase (EC 2.7.1.33), encoded by 1423775_._4_._peg_._849.
- H+ + (R)-4'-Phosphopantothenoyl-L-cysteine -> CO2 + Phosphopantetheine in the cytosol. N-[(R)-4'-Phosphopantothenoyl]-L-cysteine carboxy-lyase (EC 4.1.1.36), encoded by 1423775_._4_._peg_._2524 and 1423775_._4_._peg_._2524.
- ATP + Phosphopantetheine <-> PPi + Dephospho-CoA in the cytosol. ATP:pantetheine-4'-phosphate adenylyltransferase (EC 2.7.7.3), encoded by 1423775_._4_._peg_._2134.
- ATP + Dephospho-CoA -> ADP + CoA + H+ in the cytosol. ATP:dephospho-CoA 3'-phosphotransferase (EC 2.7.1.24), encoded by 1423775_._4_._peg_._99.
- ATP + Pantetheine <-> ADP + H+ + Phosphopantetheine in the cytosol. ATP:pantothenate 4'-phosphotransferase (EC 2.7.1.33, 2.7.1.34), encoded by 1423775_._4_._peg_._849.
- ATP + L-Cysteine + 4-phosphopantothenate -> PPi + AMP + 2 H+ + (R)-4'-Phosphopantothenoyl-L-cysteine in the cytosol. (R)-4'-Phosphopantothenate:L-cysteine ligase (EC 6.3.2.5, 6.3.2.51), encoded by 1423775_._4_._peg_._2524.
- NADP + Pantoate <-> NADPH + H+ + 2-Dehydropantoate in the cytosol. (R)-Pantoate:NADP+ 2-oxidoreductase (EC 1.1.1.169), encoded by (1423775_._4_._peg_._1629 or 1423775_._4_._peg_._543) or (1423775_._4_._peg_._1629 or 1423775_._4_._peg_._543).
- H2O + 3-Methyl-2-oxobutanoate + 5-10-Methylenetetrahydrofolate <-> Tetrahydrofolate + 2-Dehydropantoate in the cytosol. 5,10-Methylenetetrahydrofolate:3-methyl-2-oxobutanoate hydroxymethyltransferase (EC 2.1.2.11), encoded by 1423775_._4_._peg_._193.